One subsystem of AGORA2 Enterococcus faecalis B1734, a genome-scale metabolic model of Enterococcus faecalis B1734, version 2.01: 12 reactions and 16 genes.

1. N-Acetylglucosamine Kinase, EC 2.7.1.59
   N-acetyl-D-glucosamine + ATP => N-acetyl-D-glucosamine 6-phosphate(2-) + ADP + proton  (cytosol)

2. N-Acetylglucosamine-6-Phosphate Deacetylase, EC 3.5.1.25
   N-acetyl-D-glucosamine 6-phosphate(2-) + Water => Acetate + D-Glucosamine 6-phosphate  (cytosol)
   Genes: S9K_RS10525 or S9K_RS18680

3. Glucosamine-6-Phosphate Deaminase, EC 3.5.99.6
   D-Glucosamine 6-phosphate + Water => D-Fructose 6-phosphate + Ammonium  (cytosol)
   Genes: S9K_RS06315 or S9K_RS06240

4. Glutamine-Fructose-6-Phosphate Transaminase, EC 2.6.1.16
   D-Fructose 6-phosphate + L-glutamine => D-Glucosamine 6-phosphate + L-glutamate  (cytosol)
   Genes: 1157351.3.2068.peg

5. N-acetylmannosamine 6-phosphate epimerase, EC 5.1.3.9
   N-acetyl-D-mannosamine 6-phosphate(2-) <=> N-acetyl-D-glucosamine 6-phosphate(2-)  (cytosol)
   Genes: S9K_RS06720

6. UDP-N-Acetylglucosamine Diphosphorylase, EC 2.7.7.23
   N-Acetyl-D-glucosamine 1-phosphate + proton + UTP => Diphosphate + UDP-N-acetyl-alpha-D-glucosamine(2-)  (cytosol)
   Genes: 1157351.3.101_5_4.peg

7. UDP-N-acetylglucosamine 2-epimerase, EC 5.1.3.14
   UDP-N-acetyl-alpha-D-glucosamine(2-) <=> UDP-N-acetyl-D-mannosamine  (cytosol)
   Genes: S9K_RS17740

8. beta-1,4-N-acetylmannosaminyltransferase, EC 2.4.1.187
   UDP-N-acetyl-D-mannosamine + Undecaprenyl diphospho N-acetyl-glucosamine <=> N-Acetyl-beta-D-mannosaminyl-1,4-N-acetyl-D- glucosaminyldiphosphoundecaprenol + proton + UDP  (cytosol)
   Genes: S9K_RS09835

9. UDP-N-acetyl-D-glucosamine 2-epimerase (Hydrolysis), EC 3.2.1.183, 5.1.3.14, 5.1.3.7
   Water + UDP-N-acetyl-alpha-D-glucosamine(2-) <=> N-acetyl-D-mannosamine + proton + UDP  (cytosol)
   Genes: S9K_RS17740

10. UDP-N-Acetylglucosamine 4-Epimerase, EC 5.1.3.7
   UDP-N-acetyl-alpha-D-glucosamine(2-) <=> UDP-N-acetyl-D-galactosamine(2-)  (cytosol)
   Genes: S9K_RS17085 or S9K_RS07240 or S9K_RS14605 or S9K_RS09330

11. UDP-N-acetylglucosamine 1-carboxyvinyltransferase (EC 2.5.1.7)
   Phosphoenolpyruvate + UDP-N-acetyl-alpha-D-glucosamine(2-) <=> hydrogenphosphate + UDP-N-acetyl-3-O-(1-carboxyvinyl)-D-glucosamine  (cytosol)
   Genes: S9K_RS16265 or S9K_RS09815

12. UDPgalactopyranose mutase, EC 5.4.99.9
   UDP-D-galactose(2-) => UDP-D-galacto-1,4-furanose  (cytosol)
   Genes: S9K_RS15875

Genes: S9K_RS10525, S9K_RS18680, S9K_RS06720, S9K_RS06315, S9K_RS06240, 1157351.3.2068.peg, S9K_RS09835, S9K_RS17740, S9K_RS17085, S9K_RS07240, S9K_RS14605, S9K_RS09330, S9K_RS16265, S9K_RS09815, 1157351.3.101_5_4.peg, S9K_RS15875

Subsystem: Aminosugar metabolism